Lactobacillus helveticus CIRM-BIA 104 (Tjmoutinho/Lactobacillus): Ubiquinone and other terpenoid-quinone biosynthesis
Organism: Lactobacillus helveticus
7 reactions and 2 genes.
The model file names no subsystems; reactions are grouped by the subsystem or pathway that their identifiers have in BiGG, VMH, KEGG or MetaCyc, so a group may be only a fragment of its pathway.

1. L-Tyrosine:2-oxoglutarate aminotransferase, EC 2.6.1.1, 2.6.1.5, 2.6.1.57
   2-Oxoglutarate + L-Tyrosine <-> L-Glutamate + p-hydroxyphenylpyruvate  (cytosol)
   Genes: 1226333_._3_._peg_._64 or 1226333_._3_._peg_._65

2. all-trans-octaprenyl-diphosphate:4-hydroxybenzoate 3-octaprenyltransferase, EC 2.5.1.-, 2.5.1.39
   4-Hydroxybenzoate + Farnesylfarnesylgeraniol -> PPi + H+ + 3-Octaprenyl-4-hydroxybenzoate  (cytosol)

3. 3-octaprenyl-4-hydroxybenzoate carboxy-lyase, EC 4.1.1.-
   H+ + 3-Octaprenyl-4-hydroxybenzoate -> CO2 + 2-Octaprenylphenol  (cytosol)

4. S-adenosyl-L-methionine:3-(all-trans-octaprenyl)benzene-1,2-diol 2-O-methyltransferase, EC 2.1.1.222
   S-Adenosyl-L-methionine + 2-Octaprenyl-6-hydroxyphenol -> S-Adenosyl-homocysteine + H+ + 2-Octaprenyl-6-methoxyphenol  (cytosol)

5. rxn03397_c, EC 2.1.1.201
   S-Adenosyl-L-methionine + 2-Octaprenyl-6-methoxy-1,4-benzoquinone -> S-Adenosyl-homocysteine + H+ + 2-Octaprenyl-3-methyl-6-methoxy-1,4-benzoquinone  (cytosol)

6. 2-Octaprenyl-3-methyl-6-methoxy-1,4-benzoquinone ,NADPH2:oxygen oxidoreductase, EC 1.14.13.-
   NADPH + O2 + H+ + 2-Octaprenyl-3-methyl-6-methoxy-1,4-benzoquinone -> H2O + NADP + 2-Octaprenyl-3-methyl-5-hydroxy-6-methoxy-1,4-benzoquinone  (cytosol)

7. 3-demethylubiquinone-9 3-o-methyltransferase, EC 2.1.1.64
   S-Adenosyl-L-methionine + 2-Octaprenyl-3-methyl-5-hydroxy-6-methoxy-1,4-benzoquinone -> S-Adenosyl-homocysteine + H+ + Ubiquinone-8  (cytosol)

Genes: 1226333_._3_._peg_._64, 1226333_._3_._peg_._65